One subsystem of Bifidobacterium longum infantis ATCC 15697 (SysBioengLab/iLR578), a genome-scale metabolic model of Bifidobacterium longum subsp. infantis: 5 reactions and 6 genes.

1. glutamate racemase, EC 5.1.1.3
   D-Glutamate <=> L-glutamate(1-)  (cytosol)
   Genes: Blon_0768
   KEGG R00260

2. Glutamine Synthetase, EC 6.3.1.2
   ATP + L-glutamate(1-) + Ammonium => ADP + L-glutamine + H+ + phosphate  (cytosol)
   Genes: Blon_1893 or Blon_0852
   KEGG R00253

3. L-Glutamate:NADP+ oxidoreductase (transaminating), EC 1.4.1.13
   2 L-glutamate(1-) + NADP+ <=> 2-Oxoglutarate + L-glutamine + H+ + NADPH  (cytosol)
   Genes: Blon_1481 and Blon_1482

4. glutamate dehydrogenase (NADP), EC 1.4.1.4
   L-glutamate(1-) + H2O + NADP+ <=> 2-Oxoglutarate + H+ + NADPH + Ammonium  (cytosol)
   Genes: Blon_0011
   KEGG R00248

5. glutamate synthase (NADPH), EC 1.4.1.13
   2-Oxoglutarate + L-glutamine + H+ + NADPH => 2 L-glutamate(1-) + NADP+  (cytosol)
   Genes: Blon_1481 and Blon_1482
   KEGG R00114

Subsystem: Glutamate metabolism